Cysteine and methionine metabolism in Segniliparus rotundus (strain ATCC BAA-972 / CDC 1076 / CIP 108378 / DSM 44985 / JCM 13578)
Subsystem of Path2Models BMID000000141019, a genome-scale metabolic model of Segniliparus rotundus (strain ATCC BAA-972 / CDC 1076 / CIP 108378 / DSM 44985 / JCM 13578). It holds 35 reactions and 48 genes.
The model assigns no subsystems; reactions are grouped by the KEGG pathway of their KEGG reaction, so a group may be only a fragment of its pathway. Arrows are two-way because the pipeline did not curate directions.

1. L-serine hydro-lyase (adding homocysteine; L-cystathionine-forming), EC 4.2.1.22
   H2O + L-cystathionine dizwitterion <-> homocysteine zwitterion + L-serine  (intracellular)
   Genes: Srot_0777 or Srot_1980 or MetaCyc_GHEU_310_MONOMER or MetaCyc_GHEU_2016_MONOMER

2. O4-succinyl-L-homoserine:hydrogen sulfide S-(3-amino-3-carboxypropyl)transferase, EC 2.5.1.-, 2.5.1.48, 4.2.99.9
   O-succinyl-L-homoserinate(1-) + hydrogen sulfide <-> homocysteine zwitterion + succinate(2-)  (intracellular)
   Genes: Srot_1632 or Srot_1979

3. 5-Methyltetrahydropteroyltri-L-glutamate:L-homocysteine S-methyltransferase, EC 2.1.1.14
   homocysteine zwitterion + 5-methyltetrahydropteroyltri-L-glutamate(4-) <-> tetrahydropteroyltri-L-glutamate(4-) + L-methionine zwitterion  (intracellular)
   Genes: Srot_1909 or Srot_2877 or MetaCyc_GHEU_1603_MONOMER or MetaCyc_GHEU_2927_MONOMER or MetaCyc_GHEU_1946_MONOMER

4. ATP:L-methionine S-adenosyltransferase, EC 2.5.1.6
   H2O + ATP + L-methionine zwitterion <-> diphosphate(3-) + S-adenosyl-L-methionine + phosphate  (intracellular)
   Genes: Srot_2293 or MetaCyc_GHEU_2334_MONOMER

5. S-adenosyl-L-methionine carboxy-lyase [(5-deoxy-5-adenosyl)(3-aminopropyl)methylsulfonium-forming], EC 4.1.1.50
   H(+) + S-adenosyl-L-methionine <-> CO(2) + S-adenosylmethioninaminium  (intracellular)
   Genes: Srot_2175 or MetaCyc_GHEU_2216_MONOMER

6. S-adenosylmethioninamine:putrescine 3-aminopropyltransferase, EC 2.5.1.16
   H(+) + spermidine(3+) + 5'-S-methyl-5'-thioadenosine <-> putrescine + S-adenosylmethioninaminium  (intracellular)
   Genes: Srot_2176 or MetaCyc_GHEU_2217_MONOMER

7. S-adenosylmethioninamine:spermidine 3-aminopropyltransferase, EC 2.5.1.16, 2.5.1.22
   H(+) + 5'-S-methyl-5'-thioadenosine + spermine(4+) <-> spermidine(3+) + S-adenosylmethioninaminium  (intracellular)
   Genes: Srot_2176 or MetaCyc_GHEU_2217_MONOMER

8. S-Adenosyl-L-methionine:DNA (cytosine-5-)-methyltransferase, EC 2.1.1.37
   H(+) + a DNA 5-methylcytosine + S-adenosyl-L-homocysteine <-> DNA-Cytosines + S-adenosyl-L-methionine  (intracellular)
   Genes: Srot_0106 or Srot_1173 or Srot_1353 or MetaCyc_GHEU_111_MONOMER or MetaCyc_GHEU_1381_MONOMER or MetaCyc_GHEU_1198_MONOMER

9. S-Adenosyl-L-methionine:L-homocysteine S-methyltransferase, EC 2.1.1.-, 2.1.1.10
   H(+) + S-adenosyl-L-homocysteine + L-methionine zwitterion <-> homocysteine zwitterion + S-adenosyl-L-methionine  (intracellular)
   Genes: Srot_1909 or Srot_2877 or MetaCyc_GHEU_2927_MONOMER

10. S-Adenosyl-L-homocysteine hydrolase, EC 3.3.1.1
   S-adenosyl-L-homocysteine + H2O <-> homocysteine zwitterion + adenosine  (intracellular)
   Genes: Srot_2217 or MetaCyc_GHEU_39_MONOMER or MetaCyc_GHEU_2258_MONOMER

11. O-acetyl-L-homoserine acetate-lyase (L-homocysteine forming), EC 2.5.1.49
   H(+) + thioredoxin + trioxidosulfanidosulfate(1-) + O-acetyl-L-homoserine zwitterion <-> homocysteine zwitterion + thioredoxin disulfide + acetate + HSO(3)(-)  (intracellular)
   Genes: Srot_1979 or Srot_1887

12. O3-acetyl-L-serine:hydrogen-sulfide 2-amino-2-carboxyethyltransferase, EC 2.5.1.47, 2.5.1.49, 2.5.1.65, 4.2.99.8
   acetate + L-cysteine zwitterion <-> O-acetyl-L-serine zwitterion + hydrogen sulfide  (intracellular)
   Genes: Srot_0302 or Srot_2440 or MetaCyc_GHEU_310_MONOMER

13. acetyl-CoA:L-serine O-acetyltransferase, EC 2.3.1.30
   CoA + O-acetyl-L-serine zwitterion <-> acetyl-CoA(4-) + L-serine  (intracellular)
   Genes: Srot_0301 or MetaCyc_GHEU_309_MONOMER

14. Acetyl-CoA:L-homoserine O-acetyltransferase, EC 2.3.1.31
   CoA + O-acetyl-L-homoserine zwitterion <-> acetyl-CoA(4-) + L-homoserine zwitterion  (intracellular)
   Genes: Srot_1888 or MetaCyc_GHEU_1924_MONOMER

15. L-Homoserine:NAD+ oxidoreductase, EC 1.1.1.3
   H(+) + NADH(2-) + L-aspartate 4-semialdehyde <-> L-homoserine zwitterion + NAD(+)  (intracellular)
   Genes: Srot_0682

16. L-homoserine:NADP+ oxidoreductase, EC 1.1.1.3
   H(+) + L-aspartate 4-semialdehyde + NADPH <-> L-homoserine zwitterion + NADP(+)  (intracellular)
   Genes: Srot_0682 or MetaCyc_GHEU_699_MONOMER

17. L-Aspartate-4-semialdehyde:NADP+ oxidoreductase (phosphorylating), EC 1.2.1.11
   H(+) + 4-phosphonato-L-aspartic acid(2-) + NADPH <-> L-aspartate 4-semialdehyde + NADP(+) + phosphate  (intracellular)
   Genes: Srot_2620 or MetaCyc_GHEU_2663_MONOMER

18. O3-Acetyl-L-serine acetate-lyase (adding hydrogen sulfide), EC 2.5.1.47, 2.5.1.48
   H(+) + S-sulfo-L-cysteine + acetate <-> trioxidosulfanidosulfate(1-) + O-acetyl-L-serine zwitterion  (intracellular)
   Genes: MetaCyc_GHEU_310_MONOMER

19. 3-Mercaptopyruvate:cyanide sulfurtransferase, EC 2.8.1.2
   pyruvate + trioxidosulfanidosulfate(1-) <-> 3-mercaptopyruvate + HSO(3)(-)  (intracellular)
   Genes: Srot_0520 or Srot_3052

20. L-Cysteine hydrogen-sulfide-lyase (deaminating; pyruvate-forming), EC 4.1.99.1, 4.4.1.1, 4.4.1.8
   H2O + L-cysteine zwitterion <-> H(+) + NH4(+) + pyruvate + hydrogen sulfide  (intracellular)
   Genes: Srot_2032 or MetaCyc_GHEU_1662_MONOMER

21. O-acetyl-L-homoserine:hydrogen sulfide S-(3-amino-3-carboxypropyl)transferase, EC 2.5.1.49, 4.2.99.10, 4.2.99.8
   O-acetyl-L-homoserine zwitterion + hydrogen sulfide <-> homocysteine zwitterion + acetate  (intracellular)
   Genes: Srot_1887 or Srot_1979 or MetaCyc_GHEU_1923_MONOMER

22. O-Acetyl-L-homoserine succinate-lyase (adding cysteine), EC 2.5.1.48, 2.5.1.49, 4.2.99.9
   H(+) + acetate + L-cystathionine dizwitterion <-> L-cysteine zwitterion + O-acetyl-L-homoserine zwitterion  (intracellular)
   Genes: Srot_1979

23. L-cystathionine cysteine-lyase (deaminating; 2-oxobutanoate-forming), EC 4.4.1.1
   H2O + L-cystathionine dizwitterion <-> NH4(+) + 2-oxobutanoate + L-cysteine zwitterion  (intracellular)
   Genes: Srot_2032 or MetaCyc_GHEU_1662_MONOMER

24. O-Succinyl-L-homoserine succinate-lyase (deaminating; 2-oxobutanoate-forming), EC 2.5.1.48, 4.2.99.9
   H(+) + H2O + O-succinyl-L-homoserinate(1-) <-> 2 H(+) + NH4(+) + 2-oxobutanoate + succinate(2-)  (intracellular)
   Genes: Srot_1979 or MetaCyc_GHEU_2015_MONOMER

25. L-Cystine L-Cysteine-lyase (deaminating), EC 4.4.1.1, 4.4.1.8
   H2O + L-cystine zwitterion <-> NH4(+) + pyruvate + 3-disulfanyl-L-alanine zwitterion  (intracellular)
   Genes: Srot_2032

26. L-cystathionine L-homocysteine-lyase (deaminating; pyruvate-forming), EC 4.4.1.8
   H2O + L-cystathionine dizwitterion <-> homocysteine zwitterion + NH4(+) + pyruvate  (intracellular)
   Genes: MetaCyc_GHEU_2015_MONOMER

27. 5-Methyltetrahydrofolate:L-homocysteine S-methyltransferase, EC 2.1.1.13, 2.1.1.14
   L-methionine zwitterion + (6S)-5,6,7,8-tetrahydrofolate <-> homocysteine zwitterion + 5-methyltetrahydrofolate(2-)  (intracellular)
   Genes: Srot_1909 or Srot_2877

28. Trimethylaminoacetate:L-homosysteine S-methyltransferase, EC 2.1.1.5
   homocysteine zwitterion + betaine <-> N,N-dimethylglycine zwitterion + L-methionine zwitterion  (intracellular)
   Genes: Srot_1909 or Srot_2877

29. S-(5-deoxy-D-ribos-5-yl)-L-homocysteine homocysteine-lyase [(4S)-4,5-dihydroxypentan-2,3-dione-forming], EC 4.4.1.21
   homocysteine zwitterion + (S)-4,5-dihydroxypentane-2,3-dione <-> S-(5-deoxy-D-ribos-5-yl)-L-homocysteine zwitterion  (intracellular)

30. S-Adenosyl-L-homocysteine homocysteinylribohydrolase, EC 3.2.2.9
   adenine + S-(5-deoxy-D-ribos-5-yl)-L-homocysteine zwitterion <-> S-adenosyl-L-homocysteine + H2O  (intracellular)
   Genes: Srot_1282 or MetaCyc_GHEU_1308_MONOMER

31. O-Succinyl-L-homoserine succinate-lyase (adding cysteine), EC 2.5.1.48, 4.2.99.9
   H(+) + succinate(2-) + L-cystathionine dizwitterion <-> L-cysteine zwitterion + O-succinyl-L-homoserinate(1-)  (intracellular)
   Genes: Srot_1979 or MetaCyc_GHEU_2015_MONOMER

32. L-Cysteine:oxygen oxidoreductase, EC 1.13.11.20
   H(+) + 3-sulfino-L-alanine <-> dioxygen + L-cysteine zwitterion  (intracellular)
   Genes: MetaCyc_GHEU_526_MONOMER

33. ATP:L-aspartate 4-phosphotransferase, EC 2.7.2.4
   ATP + L-aspartate(1-) <-> 4-phosphonato-L-aspartic acid(2-) + ADP  (intracellular)
   Genes: Srot_2618 or MetaCyc_GHEU_2661_MONOMER

34. Methylthioadenosine methylthioribohydrolase, EC 3.2.2.16, 3.2.2.9
   adenine + 5-S-methyl-5-thio-alpha-D-ribofuranose <-> 5'-S-methyl-5'-thioadenosine + H2O  (intracellular)
   Genes: Srot_1282

35. 5-Methylthio-5-deoxy-D-ribose-1-phosphate ketol-isomerase, EC 5.3.1.23
   S-methyl-5-thio-alpha-D-ribose 1-phosphate(2-) <-> S-methyl-5-thio-D-ribulose 1-phosphate(2-)  (intracellular)

Genes: Srot_0777, Srot_1980, MetaCyc_GHEU_310_MONOMER, MetaCyc_GHEU_2016_MONOMER, Srot_2032, MetaCyc_GHEU_1662_MONOMER, Srot_2618, MetaCyc_GHEU_2661_MONOMER, Srot_2620, MetaCyc_GHEU_2663_MONOMER, Srot_0682, MetaCyc_GHEU_699_MONOMER, Srot_1632, Srot_1979, Srot_1282, Srot_2176, MetaCyc_GHEU_2217_MONOMER, Srot_2175, MetaCyc_GHEU_2216_MONOMER, Srot_1909, Srot_2877, MetaCyc_GHEU_1603_MONOMER, MetaCyc_GHEU_2927_MONOMER, MetaCyc_GHEU_1946_MONOMER, Srot_2293, MetaCyc_GHEU_2334_MONOMER, Srot_2217, MetaCyc_GHEU_39_MONOMER, MetaCyc_GHEU_2258_MONOMER, Srot_0106, Srot_1173, Srot_1353, MetaCyc_GHEU_111_MONOMER, MetaCyc_GHEU_1381_MONOMER, MetaCyc_GHEU_1198_MONOMER, MetaCyc_GHEU_1308_MONOMER, Srot_0302, Srot_2440, Srot_0301, MetaCyc_GHEU_309_MONOMER, Srot_0520, Srot_3052, Srot_1888, MetaCyc_GHEU_1924_MONOMER, MetaCyc_GHEU_2015_MONOMER, Srot_1887, MetaCyc_GHEU_1923_MONOMER, MetaCyc_GHEU_526_MONOMER